One subsystem of Bacillus_subtilis_subsp._subtilis_str._168_SEED_model (yw595/SEED), a genome-scale metabolic model of Bacillus subtilis subsp. subtilis str. 168: 4 reactions and 2 genes.

1. D-Glycerate:NADP+ 2-oxidoreductase, EC 1.1.1.26
   NAD + Glycerate <-> NADH + H+ + Hydroxypyruvate  (cytosol)
   Genes: (peg.1860) or (peg.3474)

2. D-Glycerate:NADP+ 2-oxidoreductase, EC 1.1.1.79
   NADP + Glycerate <-> NADPH + H+ + Hydroxypyruvate  (cytosol)
   Genes: (peg.1860) or (peg.3474)

3. Glycolate:NAD+ oxidoreductase, EC 1.1.1.26
   NAD + Glycolate <-> NADH + Glyoxalate + H+  (cytosol)
   Genes: (peg.1860) or (peg.3474)

4. Glycolate:NADP+ oxidoreductase, EC 1.1.1.79
   NADP + Glycolate <-> NADPH + Glyoxalate + H+  (cytosol)
   Genes: (peg.1860) or (peg.3474)

Genes: peg.1860, peg.3474

Subsystem: Glycolate, glyoxylate interconversions